Pathway: Nonribosomal peptide structures - Rhizobium sp. AB2/73
KEGG pathway rhib01054
Organism: Rhizobium sp. AB2/73 (Prokaryotes > Bacteria > Alphaproteobacteria > Rhizobium)
Genes are placed on KEGG's reference pathway by orthology. The organism may not use every step.
Class: Metabolism > Metabolism of terpenoids and polyketides

## Genes
* I8E17_09415: aspartate/glutamate racemase family protein [K01779; EC 5.1.1.13]
